KBase model GCF_000484535.1: Vitamin B6 metabolism
Organism: Gloeobacter kilaueensis JS1
5 reactions and 6 genes.
The model file names no subsystems; reactions are grouped by the subsystem or pathway that their identifiers have in BiGG, VMH, KEGG or MetaCyc, so a group may be only a fragment of its pathway.

- 1-deoxy-D-xylulose5-phosphate + 3-Amino-2-oxopropyl phosphate -> 2 H2O + Phosphate + H+ + Pyridoxine phosphate in the cytosol. pyridoxine 5'-phosphate synthase (EC 2.6.99.2), encoded by GKIL_RS03155.
- H2O + NAD + D-Erythrose4-phosphate -> NADH + 2 H+ + 4-Phosphoerythronate in the cytosol. D-erythrose 4-phosphate:NAD+ oxidoreductase (EC 1.2.1.72), encoded by GKIL_RS04850.
- NAD + 4-(Phosphonooxy)-threonine <-> NADH + H+ + 2-Amino-3-oxo-4-phosphonooxybutyrate in the cytosol. NAD-dependent threonine 4-phosphate dehydrogenase (EC 1.1.1.262), encoded by GKIL_RS11395.
- H2O + 4-(Phosphonooxy)-threonine -> Phosphate + 4-Hydroxy-L-threonine in the cytosol. O-Phospho-4-hydroxy-L-threonine phospho-lyase (adding water) (EC 4.2.3.1), encoded by GKIL_RS20680 and GKIL_RS13635 and GKIL_RS12625.
- L-Glutamine + Glyceraldehyde3-phosphate + D-Ribulose5-phosphate -> 3 H2O + Phosphate + Pyridoxal phosphate + L-Glutamate + H+ in the cytosol. Pyridoxal 5-phosphate synthase, no gene assigned.